One subsystem of Eucalyptus_grandis_SEED_model (dengxiao01/model_contorl), a genome-scale metabolic model of Eucalyptus grandis: 22 reactions and 15 genes.
The model file names no subsystems; reactions are grouped by the subsystem or pathway that their identifiers have in BiGG, VMH, KEGG or MetaCyc, so a group may be only a fragment of its pathway.

1. NAD+ phosphohydrolase, EC 3.6.1.22, 3.6.1.9
   H2O + NAD => AMP + 2 H+ + Nicotinamide ribonucleotide  (cytosol_0)
   Genes: Eucgr.C04181.1

2. ATP:nicotinamide-nucleotide adenylyltransferase, EC 2.7.7.1, 2.7.7.18
   ATP + Nicotinamide ribonucleotide <=> NAD + PPi  (cytosol_0)
   Genes: unknown gene

3. Nicotinamide D-ribonucleotide phosphoribohydrolase, EC 3.2.2.14, 3.2.2.6
   H2O + Nicotinamide ribonucleotide => H+ + ribose-5-phosphate + Nicotinamide  (cytosol_0)
   Genes: unknown gene

4. Nicotinamide amidohydrolase, EC 3.5.1.19, 3.5.1.4
   H2O + Nicotinamide => NH3 + Niacin  (cytosol_0)
   Genes: Eucgr.J02954.1 or (Eucgr.L02804.1 or Eucgr.I02618.1 or Eucgr.I00561.1)

5. S-Adenosyl-L-methionine:nicotinate N-methyltransferase, EC 2.1.1.7
   S-Adenosyl-L-methionine + Niacin <=> S-Adenosyl-homocysteine + Gynesine  (cytosol_0)
   Genes: unknown gene

6. Nicotinate D ribonucleotide diphosphate phosphoribosyltransferase, EC 2.4.2.11
   PRPP + Niacin => PPi + Nicotinate ribonucleotide  (cytosol_0)
   Genes: Eucgr.I00907.1

7. ATP:nicotinamide-nucleotide adenylyltransferase, EC 2.7.7.1, 2.7.7.18
   ATP + Nicotinate ribonucleotide <=> PPi + Deamido-NAD  (cytosol_0)
   Genes: unknown gene

8. deamido NAD plus ammonia ligase AMP forming, EC 6.3.1.5, 6.3.5.1
   ATP + NH3 + Deamido-NAD => NAD + PPi + AMP + 2 H+  (cytosol_0)
   Genes: Eucgr.E01025.1

9. Nicotinamide ribonucleotide phosphohydrolase, EC 3.1.3.5
   H2O + Nicotinamide ribonucleotide <=> Phosphate + N-Ribosylnicotinamide  (cytosol_0)
   Genes: Eucgr.G02667.1 or Eucgr.J02848.1 or Eucgr.H03485.1

10. ATP:N-ribosylnicotinamide 5'-phosphotransferase, EC 2.7.1.22
   ATP + N-Ribosylnicotinamide => ADP + H+ + Nicotinamide ribonucleotide  (cytosol_0)
   Genes: unknown gene

11. NAD+ phosphohydrolase, EC 3.6.1.22, 3.6.1.9
   H2O + NAD => AMP + 2 H+ + Nicotinamide ribonucleotide  (stroma_0)
   Genes: Eucgr.C04181.1

12. ATP:NAD+ 2'-phosphotransferase, EC 2.7.1.23
   ATP + NAD => NADP + ADP + H+  (cytosol_0)
   Genes: Eucgr.F03840.1 or Eucgr.J00748.1

13. ATP:NAD+ 2'-phosphotransferase, EC 2.7.1.23
   ATP + NAD => NADP + ADP + H+  (stroma_0)
   Genes: Eucgr.F03840.1 or Eucgr.J00748.1

14. NADPH:NAD+ oxidoreductase (B-specific), EC 1.6.1.1, 1.6.1.2, 1.6.1.3
   NAD + NADPH <=> NADH + NADP  (cytosol_0)
   Genes: unknown gene

15. NADP plus 2 phosphohydrolase, EC 3.1.3.-, 3.1.3.2
   H2O + NADP <=> NAD + Phosphate  (cytosol_0)
   Genes: unknown gene

16. L aspartate oxygen oxidoreductase, EC 1.4.3.16
   O2 + L-Aspartate => H2O2 + H+ + Iminoaspartate  (cytosol_0)
   Genes: Eucgr.I01794.1

17. glycerone phosphate iminosuccinate alkyltransferase cyclizing, EC 2.5.1.72
   2 H2O + Phosphate + Quinolinate <=> Glycerone-phosphate + Iminoaspartate  (cytosol_0)
   Genes: Eucgr.K02783.1

18. L aspartate oxygen oxidoreductase d0, EC 1.4.3.16
   O2 + L-Aspartate => H2O2 + H+ + Iminoaspartate  (stroma_0)
   Genes: Eucgr.I01794.1

19. glycerone phosphate iminosuccinate alkyltransferase cyclizing d0, EC 2.5.1.72
   2 H2O + Phosphate + Quinolinate <=> Glycerone-phosphate + Iminoaspartate  (stroma_0)
   Genes: Eucgr.K02783.1

20. ATP beta D ribosylnicotinate 5 phosphotransferase, EC 2.7.1.173, 2.7.1.22
   ATP + Nicotinate D-ribonucleoside => ADP + H+ + Nicotinate ribonucleotide  (cytosol_0)
   Genes: unknown gene

21. Nicotinate nucleotide pyrophosphate phosphoribosyltransferase carboxylating, EC 2.4.2.19
   H+ + PRPP + Quinolinate => CO2 + PPi + Nicotinate ribonucleotide  (cytosol_0)
   Genes: Eucgr.G02191.1

22. Nicotinate nucleotide pyrophosphate phosphoribosyltransferase carboxylating d0, EC 2.4.2.19
   H+ + PRPP + Quinolinate => CO2 + PPi + Nicotinate ribonucleotide  (stroma_0)
   Genes: Eucgr.G02191.1

Genes: Eucgr.C04181.1, Eucgr.F03840.1, Eucgr.J00748.1, Eucgr.E01025.1, Eucgr.I01794.1, Eucgr.J02954.1, Eucgr.L02804.1, Eucgr.I02618.1, Eucgr.I00561.1, Eucgr.I00907.1, Eucgr.G02667.1, Eucgr.J02848.1, Eucgr.H03485.1, Eucgr.G02191.1, Eucgr.K02783.1

Subsystem: Nicotinate and nicotinamide metabolism